Transport, Outer Membrane Porin in Holdemanella biformis DSM 3989
Subsystem of EMBL GEMs Holdemanella biformis DSM 3989, a genome-scale metabolic model of Holdemanella biformis DSM 3989. It holds 18 reactions.
The model file names no subsystems; reactions are grouped by the subsystem or pathway that their identifiers have in BiGG, VMH, KEGG or MetaCyc, so a group may be only a fragment of its pathway.

- L-Alanine [extracellular space] <-> L-Alanine [periplasm]. L-alanine transport via diffusion (extracellular to periplasm), no gene assigned.
- L-Arabinose [extracellular space] <-> L-Arabinose [periplasm]. L-arabinose transport via diffusion (extracellular to periplasm), no gene assigned.
- L-Arginine [extracellular space] <-> L-Arginine [periplasm]. L-arginine transport via diffusion (extracellular to periplasm), no gene assigned.
- Cadmium [extracellular space] <-> Cadmium [periplasm]. Cadmium (Cd+2) transport via diffusion (extracellular to periplasm), no gene assigned.
- Chloride [extracellular space] <-> Chloride [periplasm]. Chloride (Cl-1) transport via diffusion (extracellular to periplasm), no gene assigned.
- Co2+ [extracellular space] <-> Co2+ [periplasm]. Cobalt (Co+2) transport via diffusion (extracellular to periplasm), no gene assigned.
- Cytosine [extracellular space] <-> Cytosine [periplasm]. Cytosine transport via diffusion (extracellular to periplasm), no gene assigned.
- L-Glutamine [extracellular space] <-> L-Glutamine [periplasm]. L-glutamine transport via diffusion (extracellular to periplasm), no gene assigned.
- L-Glutamate [extracellular space] <-> L-Glutamate [periplasm]. L-glutamate transport via diffusion (extracellular to periplasm), no gene assigned.
- Glycine [extracellular space] <-> Glycine [periplasm]. Glycine transport via diffusion (extracellular to periplasm), no gene assigned.
- H2O [extracellular space] <-> H2O [periplasm]. H2O transport via diffusion (extracellular to periplasm), spontaneous (no gene).
- Potassium [extracellular space] <-> Potassium [periplasm]. Potassium transport via diffusion (extracellular to periplasm), no gene assigned.
- L-alanine-L-glutamate [extracellular space] <-> L-alanine-L-glutamate [periplasm]. L-alanyl-L-glutamate transport via diffusion (extracellular to periplasm), no gene assigned.
- L-Lysine [extracellular space] <-> L-Lysine [periplasm]. L-lysine transport via diffusion (extracellular to periplasm), no gene assigned.
- Ammonium [extracellular space] <-> Ammonium [periplasm]. Ammonia transport via diffusion (extracellular to periplasm), spontaneous (no gene).
- Nitrite [extracellular space] <-> Nitrite [periplasm]. Nitrite transport via diffusion (extracellular to periplasm), no gene assigned.
- Sulfate [extracellular space] <-> Sulfate [periplasm]. Sulfate transport via diffusion (extracellular to periplasm), no gene assigned.
- Uracil [extracellular space] <-> Uracil [periplasm]. Uracil transport via diffusion (extracellular to periplasm), no gene assigned.